A KEGG organism pathway
Organism: Arthrobacter sp. MN05-02 (Prokaryotes > Bacteria > Actinomycetota > Arthrobacter)
Projected from a reference pathway through KEGG orthologs, so not all of it need apply to this organism.
Only part of this genome's gene assignments is listed here.

[Reaction sequence 1]
Step 1: ADP => dADP. dADP + Thioredoxin disulfide + H2O <=> Thioredoxin + ADP (R02017, EC 1.17.4.1). Catalysed by ribonucleoside-diphosphate reductase alpha chain: nrdE (MN0502_14500); ribonucleoside-diphosphate reductase beta chain: nrdF2 (MN0502_14510).
Step 2: dADP <=> dATP. ATP + dADP <=> ADP + dATP (R01137, EC 2.7.4.6). Catalysed by nucleoside-diphosphate kinase: ndk (MN0502_18500).
Step 3: New starting compound: GDP => dGDP. dGDP + Thioredoxin disulfide + H2O <=> GDP + Thioredoxin (R02019, EC 1.17.4.1). Catalysed by ribonucleoside-diphosphate reductase alpha chain: nrdE; ribonucleoside-diphosphate reductase beta chain: nrdF2.
Step 4: dGDP <=> dGTP. ATP + dGDP <=> ADP + dGTP (R01857, EC 2.7.4.6). Catalysed by nucleoside-diphosphate kinase: ndk.
Step 5: New starting compound: CDP => dCDP. dCDP + Thioredoxin disulfide + H2O <=> Thioredoxin + CDP (R02024, EC 1.17.4.1). Catalysed by ribonucleoside-diphosphate reductase alpha chain: nrdE; ribonucleoside-diphosphate reductase beta chain: nrdF2.
Step 6: dCDP <=> dCTP. ATP + dCDP <=> ADP + dCTP (R02326, EC 2.7.4.6). Catalysed by nucleoside-diphosphate kinase: ndk.
Step 7: New starting compound: UDP <=> dUDP. dUDP + Thioredoxin disulfide + H2O <=> Thioredoxin + UDP (R02018, EC 1.17.4.1). Catalysed by ribonucleoside-diphosphate reductase alpha chain: nrdE; ribonucleoside-diphosphate reductase beta chain: nrdF2.
Step 8: dUDP <=> dUTP. ATP + dUDP <=> ADP + dUTP (R02331, EC 2.7.4.6). Catalysed by nucleoside-diphosphate kinase: ndk.

[Reaction sequence 2]
Step 1: UDP <=> dUDP. Reaction R02018 (nrdE, nrdF2), as in step 7 of reaction sequence 1.
Step 2: dUDP <=> dUTP. Reaction R02331 (ndk), as in step 8 of reaction sequence 1.
Step 3: dUTP => dUMP. dUTP + H2O <=> dUMP + Diphosphate (R02100, EC 3.6.1.23). Catalysed by dUTP diphosphatase: dut (MN0502_14090).
Step 4: dUMP => dTMP. dUMP + 5,10-Methylenetetrahydrofolate <=> Dihydrofolate + dTMP (R02101, EC 2.1.1.45). Catalysed by thymidylate synthase: thyA (MN0502_25830).
Step 5: dTMP => dTDP. ATP + dTMP <=> ADP + dTDP (R02094, EC 2.7.4.9). Catalysed by dTMP kinase: MN0502_05200.
Step 6: dTDP <=> dTTP. ATP + dTDP <=> ADP + dTTP (R02093, EC 2.7.4.6). Catalysed by nucleoside-diphosphate kinase: ndk.

[Reaction sequence 3]
Step 1: UMP <=> UDP. ATP + UMP <=> ADP + UDP (R00158, EC 2.7.4.22). Catalysed by uridylate kinase: pyrH (MN0502_11610).
Step 2: UDP <=> UTP. ATP + UDP <=> ADP + UTP (R00156, EC 2.7.4.6). Catalysed by nucleoside-diphosphate kinase: ndk.
Step 3: UTP => CTP. ATP + UTP + Ammonia <=> ADP + Orthophosphate + CTP (R00571, EC 6.3.4.2). Catalysed by CTP synthase: pyrG (MN0502_12950). Alternatively: ATP + UTP + L-Glutamine + H2O <=> ADP + Orthophosphate + CTP + L-Glutamate (R00573, EC 6.3.4.2). Catalysed by CTP synthase: pyrG.
Step 4: CTP <=> CDP. ATP + CDP <=> ADP + CTP (R00570, EC 2.7.4.6). Catalysed by nucleoside-diphosphate kinase: ndk.

[Reaction sequence 4]
Step 1: IMP => N6-(1,2-Dicarboxyethyl)-AMP. GTP + IMP + L-Aspartate <=> GDP + Orthophosphate + N6-(1,2-Dicarboxyethyl)-AMP (R01135, EC 6.3.4.4). Catalysed by adenylosuccinate synthase: purA (MN0502_03750).
Step 2: N6-(1,2-Dicarboxyethyl)-AMP => AMP. N6-(1,2-Dicarboxyethyl)-AMP <=> Fumarate + AMP (R01083, EC 4.3.2.2). Catalysed by adenylosuccinate lyase: MN0502_31650.
Step 3: AMP <=> ADP. ATP + AMP <=> 2 ADP (R00127, EC 2.7.4.3). Catalysed by adenylate kinase: adk (MN0502_25170).
Step 4: ADP <=> ATP. ATP + NDP <=> ADP + Nucleoside triphosphate (R00331, EC 2.7.4.6). Catalysed by nucleoside-diphosphate kinase: ndk.

[Reaction sequence 5 (genes listed for only part of it)]
Step 1: IMP => Xanthosine 5'-phosphate. Reaction R01130.
Step 2: Xanthosine 5'-phosphate => GMP. Reaction R01230 or R01231.
Step 3: GMP <=> GDP. ATP + GMP <=> ADP + GDP (R00332, EC 2.7.4.8). Catalysed by guanylate kinase: gmk (MN0502_18030).
Step 4: GDP <=> GTP. ATP + GDP <=> ADP + GTP (R00330, EC 2.7.4.6). Catalysed by nucleoside-diphosphate kinase: ndk.

[Further reactions]
  Adenosine => Inosine. Adenosine + H2O <=> Inosine + Ammonia (R01560, EC 3.5.4.4). Catalysed by adenosine deaminase: add1 (MN0502_09190).
  Adenine <=> AMP. AMP + Diphosphate <=> Adenine + 5-Phospho-alpha-D-ribose 1-diphosphate (R00190, EC 2.4.2.7). Catalysed by adenine phosphoribosyltransferase: apt (MN0502_12840).
  dGMP <=> dGDP. ATP + dGMP <=> ADP + dGDP (R02090, EC 2.7.4.8). Catalysed by guanylate kinase: gmk.
  Uracil => UMP. UMP + Diphosphate <=> Uracil + 5-Phospho-alpha-D-ribose 1-diphosphate (R00966, EC 2.4.2.9). Catalysed by uracil phosphoribosyltransferase: upp (MN0502_04540); pyrimidine operon attenuation protein / uracil phosphoribosyltransferase: pyrR (MN0502_18110).
  dUMP => dUDP. ATP + dUMP <=> ADP + dUDP (R02098, EC 2.7.4.9). Catalysed by dTMP kinase: MN0502_05200.
  Deoxyuridine => dUMP. ATP + Deoxyuridine <=> ADP + dUMP (R02099, EC 2.7.1.21). Catalysed by thymidine kinase: tdk (MN0502_14050).
  dCTP => dUTP. dCTP + H2O <=> dUTP + Ammonia (R02325, EC 3.5.4.13). Catalysed by dCTP deaminase: dcd (MN0502_29310).
  Thymidine => dTMP. ATP + Thymidine <=> ADP + dTMP (R01567, EC 2.7.1.21). Catalysed by thymidine kinase: tdk.
  dIDP <=> dITP. ATP + dIDP <=> ADP + dITP (R03530, EC 2.7.4.6). Catalysed by nucleoside-diphosphate kinase: ndk.
  IDP <=> ITP. ATP + IDP <=> ADP + ITP (R00722, EC 2.7.4.6). Catalysed by nucleoside-diphosphate kinase: ndk.
  dAMP <=> dADP. ATP + dAMP <=> ADP + dADP (R01547, EC 2.7.4.3). Catalysed by adenylate kinase: adk.
  Deoxyadenosine => Deoxyinosine. Deoxyadenosine + H2O <=> Deoxyinosine + Ammonia (R02556, EC 3.5.4.4). Catalysed by adenosine deaminase: add1.

The pathway described above: Nucleotide metabolism - Arthrobacter sp. MN05-02
KEGG pathway artm01232
Class: Pathway map

[Modules complete in this genome]
  Adenine ribonucleotide biosynthesis, IMP => ADP,ATP (M00049)
  Pyrimidine ribonucleotide biosynthesis, UMP => UDP/UTP,CDP/CTP (M00052)
  Deoxyribonucleotide biosynthesis, ADP/GDP/CDP/UDP => dATP/dGTP/dCTP/dUTP (M00053)
  Pyrimidine deoxyribonucleotide biosynthesis, UDP => dTTP (M00938)
